Folate metabolism in Providencia alcalifaciens RIMD 1656011
Subsystem of AGORA2 Providencia alcalifaciens RIMD 1656011, a genome-scale metabolic model of Providencia alcalifaciens RIMD 1656011, version 2.01. It holds 25 reactions and 21 genes.
Reactions are grouped by the subsystem they have in other AGORA2 strains.

1. 4-amino-4-deoxychorismate synthase, EC 2.6.1.85
   chorismate + L-glutamine → 4-amino-4-deoxychorismate + L-glutamate  (cytoplasm)
   Genes: HMPREF1565_RS00770 or HMPREF1565_RS13820
   MetaNetX MNXR30623

2. 4-aminobenzoate synthase, EC 4.1.3.38
   4-amino-4-deoxychorismate → 4-Aminobenzoate + H+ + Pyruvate  (cytoplasm)
   Genes: HMPREF1565_RS12915
   MetaNetX MNXR467

3. dihydropteroate synthase, EC 2.5.1.15
   2-Amino-4-hydroxy-6-hydroxymethyl-7,8-dihydropteridine + 4-Aminobenzoate → Dihydropteroate + H2O  (cytoplasm)
   Genes: HMPREF1565_RS17930 or HMPREF1565_RS11600
   MetaNetX MNXR1587

4. dihydrofolate synthase, EC 6.3.2.12
   ATP + Dihydropteroate + L-glutamate → ADP + 7,8-Dihydrofolate + H+ + phosphate  (cytoplasm)
   Genes: HMPREF1565_RS12235 and HMPREF1565_RS12235
   MetaNetX MNXR32670

5. dihydrofolate reductase, EC 1.5.1.3
   7,8-Dihydrofolate + NADP+ ⇌ Folate + NADPH  (cytoplasm)
   Genes: HMPREF1565_RS16075 or HMPREF1565_RS07630
   MetaNetX MNXR2269

6. Dihydrofolate Reductase, EC 1.5.1.3
   7,8-Dihydrofolate + H+ + NADPH ⇌ NADP+ + 5,6,7,8-Tetrahydrofolate  (cytoplasm)
   Genes: HMPREF1565_RS07630 or HMPREF1565_RS16075
   Rhea 15012; KEGG R00939; MetaNetX MNXR97401

7. TetrahydrofolateL-glutamate gamma-ligase (ADP-forming), EC 6.3.2.17
   ATP + L-glutamate + 5,6,7,8-Tetrahydrofolate → ADP + H+ + phosphate + Tetrahydrofolyl-[Glu](2)  (cytoplasm)
   Genes: HMPREF1565_RS12235
   MetaNetX MNXR82872

8. rxn03005
   N2-Formyl-N1-(5-phospho-D-ribosyl)glycinamide + 2 H+ + 5,6,7,8-Tetrahydrofolate ⇌ N1-(5-Phospho-D-ribosyl)glycinamide + H2O + 5,10-Methenyltetrahydrofolate  (cytoplasm)
   Genes: HMPREF1565_RS13570

9. aminomethyltransferase
   5-formyltetrahydrofolate(2-) + H+ ⇌ H2O + 5,10-Methenyltetrahydrofolate  (cytoplasm)
   Genes: HMPREF1565_RS09530
   MetaNetX MNXR2272

10. Methenyltetrahydrofolate Cyclohydrolase, EC 3.5.4.9
   H2O + 5,10-Methenyltetrahydrofolate ⇌ 10-Formyltetrahydrofolate + H+  (cytoplasm)
   Genes: HMPREF1565_RS11265
   Rhea 23703; KEGG R01655; MetaNetX MNXR101748

11. Folylpolyglutamate Synthetase (10Fthf), EC 6.3.2.17
   10-Formyltetrahydrofolate + ATP + 4 L-glutamate → 10-formyltetrahydrofolate-[Glu](5) + ADP + 3 H2O + H+ + phosphate  (cytoplasm)
   Genes: HMPREF1565_RS12235 and HMPREF1565_RS12235
   MetaNetX MNXR81305

12. formyltetrahydrofolate deformylase, EC 3.5.1.10
   10-Formyltetrahydrofolate + H2O → Formate + H+ + 5,6,7,8-Tetrahydrofolate  (cytoplasm)
   Genes: HMPREF1565_RS14025
   MetaNetX MNXR2317

13. Methylenetetrahydrofolate Dehydrogenase (NADP), EC 1.5.1.5
   5,10-Methylenetetrahydrofolate + NADP+ ⇌ 5,10-Methenyltetrahydrofolate + NADPH  (cytoplasm)
   Genes: HMPREF1565_RS11265
   Rhea 22815; KEGG R01220; MetaNetX MNXR101749

14. dihydropteroate synthase, EC 2.5.1.15
   2-Amino-4-hydroxy-6-hydroxymethyl-7,8-dihydropteridine diphosphate + 4-Aminobenzoate → Dihydropteroate + Diphosphate  (cytoplasm)
   Genes: HMPREF1565_RS17930 or HMPREF1565_RS11600
   MetaNetX MNXR69004

15. alkaline phosphatase (Dihydroneopterin), EC 3.1.3.1
   7,8-dihydroneopterin 3-triphosphate(4-) + 3 H2O → Dihydroneopterin + 2 H+ + 3 phosphate  (cytoplasm)
   Genes: HMPREF1565_RS09210
   MetaNetX MNXR603

16. dihydroneopterin aldolase, EC 4.1.2.25
   Dihydroneopterin → 2-Amino-4-hydroxy-6-hydroxymethyl-7,8-dihydropteridine + glycolaldehyde  (cytoplasm)
   Genes: HMPREF1565_RS16175
   MetaNetX MNXR1567

17. 2-amino-4-hydroxy-6-hydroxymethyldihydropteridine diphosphokinase, EC 2.7.6.3
   2-Amino-4-hydroxy-6-hydroxymethyl-7,8-dihydropteridine + ATP → 2-Amino-4-hydroxy-6-hydroxymethyl-7,8-dihydropteridine diphosphate + AMP + H+  (cytoplasm)
   Genes: HMPREF1565_RS11600
   MetaNetX MNXR55638

18. Meso-diaminopimelate D-dehydrogenase, EC 1.4.1.16
   meso-2,6-Diaminoheptanedioate + H2O + NADP+ ⇌ H+ + L-2-Amino-6-oxopimelate + NADPH + Ammonium  (cytoplasm)
   Genes: HMPREF1565_RS11675
   MetaNetX MNXR93769

19. Dihydroneopterin triphosphate pyrophosphatase, EC 3.6.1.-
   7,8-dihydroneopterin 3-triphosphate(4-) + H2O → Dihydroneopterin monophosphate + H+ + Diphosphate  (cytoplasm)
   Genes: HMPREF1565_RS15115
   MetaNetX MNXR1717

20. 5-Formethyltetrahydrofolate Cyclo-Ligase, EC 6.3.3.2
   5-formyltetrahydrofolate(2-) + ATP → ADP + 5,10-Methenyltetrahydrofolate + phosphate  (cytoplasm)
   Genes: HMPREF1565_RS10575
   Rhea 10491; KEGG R02301; MetaNetX MNXR99668

21. methylenetetrahydrofolate reductase NADPH2, EC 1.5.1.20
   5-Methyltetrahydrofolate + NADP+ ⇌ 2 H+ + 5,10-Methylenetetrahydrofolate + NADPH  (cytoplasm)
   Genes: HMPREF1565_RS02175
   MetaNetX MNXR3645

22. GTP 7, 8-8, 9-Dihydrolase, EC 3.5.4.16
   GTP + H2O → Formamidopyrimidine nucleoside triphosphate  (cytoplasm)
   Genes: HMPREF1565_RS04670
   MetaNetX MNXR2834

23. Formamidopyrimidine Nucleoside Triphosphate 7, 8-8, 9-Dihydrolase, EC 3.5.4.16
   Formamidopyrimidine nucleoside triphosphate + H2O → 2,5-Diaminopyrimidine nucleoside triphosphate + Formate + H+  (cytoplasm)
   Genes: HMPREF1565_RS04670
   MetaNetX MNXR85297

24. GTP 7, 8-8, 9-Dihydrolase, EC 3.5.4.16
   2,5-Diaminopyrimidine nucleoside triphosphate → 2,5-Diamino-6-(5-triphosphoryl-3,4-trihydroxy-2-oxopentyl)- amino-4-oxopyrimidine  (cytoplasm)
   Genes: HMPREF1565_RS04670 or HMPREF1565_RS11785
   MetaNetX MNXR74388

25. 2-Amino-4-Hydroxy-6- (Erythro-1, 2, 3-Trihydroxypropyl) Dihydropteridine Triphosphate 7, 8-8, 9-Dihydrolase, EC 3.5.4.16
   7,8-dihydroneopterin 3-triphosphate(4-) + H2O → 2,5-Diamino-6-(5-triphosphoryl-3,4-trihydroxy-2-oxopentyl)- amino-4-oxopyrimidine  (cytoplasm)
   Genes: HMPREF1565_RS04670 or HMPREF1565_RS04290
   MetaNetX MNXR74304

Genes: HMPREF1565_RS12915, HMPREF1565_RS00770, HMPREF1565_RS13820, HMPREF1565_RS09210, HMPREF1565_RS11675, HMPREF1565_RS16075, HMPREF1565_RS07630, HMPREF1565_RS12235, HMPREF1565_RS16175, HMPREF1565_RS17930, HMPREF1565_RS11600, HMPREF1565_RS15115, HMPREF1565_RS09530, HMPREF1565_RS10575, HMPREF1565_RS14025, HMPREF1565_RS02175, HMPREF1565_RS11265, HMPREF1565_RS13570, HMPREF1565_RS04670, HMPREF1565_RS04290, HMPREF1565_RS11785